Benzoate degradation in an organism or community that the file does not name
Subsystem of gapfilled_cpd00028_c0 (C-CoMP-STC/GEM-mit1002), a genome-scale metabolic model of an organism or community that the file does not name. It holds 8 reactions and 6 genes.
The model file names no subsystems; reactions are grouped by the subsystem or pathway that their identifiers have in BiGG, VMH, KEGG or MetaCyc, so a group may be only a fragment of its pathway.

1. 2-hydroxymuconate-semialdehyde formylhydrolase, EC 3.7.1.9
   Formate + H+ + Oxopent-4-enoate ⇌ H2O + 2-Hydroxymuconic semialdehyde  (cytosol)
   Genes: 2015

2. 4-Carboxymethylbut-3-en-4-olide enol-lactonohydrolase, EC 3.1.1.24
   H2O + 3-oxoadipate-enol-lactone → H+ + 3-Oxoadipate  (cytosol)
   Genes: 3757 or 231

3. Succinyl-CoA:3-oxoadipate CoA-transferase, EC 2.8.3.6
   5 H+ + Succinyl-CoA + 3-Oxoadipate ⇌ Succinate + 3-Oxoadipyl-CoA  (cytosol)
   Genes: 1921 or 1922

4. benzoate 1,2-dioxygenase, EC 1.14.12.10
   NADH + O2 + H+ + Benzoate → NAD + cis-1,2-dihydroxybenzoate  (cytosol)

5. (1R,6S)-1,6-dihydroxycyclohexa-2,4-diene-1-carboxylate:NAD+ oxidoreductase (decarboxylating), EC 1.3.1.25
   NAD + cis-1,2-dihydroxybenzoate → NADH + CO2 + Catechol  (cytosol)

6. Catechol:oxygen 2,3-oxidoreductase(decyclizing), EC 1.13.11.2
   O2 + Catechol → H+ + 2-Hydroxymuconic semialdehyde  (cytosol)
   Genes: 2013

7. Catechol:oxygen 1,2-oxidoreductase(decyclizing), EC 1.13.11.1
   O2 + Catechol → 2 H+ + cis,cis-Muconate  (cytosol)

8. Glutaconyl-1-CoA carboxy-lyase, EC 4.1.1.70, 7.2.4.e
   H+ + Glutaconyl-1-CoA → CO2 + Crotonyl-CoA  (cytosol)

Genes: 2013, 1921, 1922, 2015, 3757, 231